Pathway: Protein export - Acinetobacter baumannii LAC-4
KEGG pathway abal03060
Organism: Acinetobacter baumannii LAC-4 (Prokaryotes > Bacteria > other Gammaproteobacteria > Acinetobacter)
The steps and any description are KEGG's general ones. This genome's genes are matched to them by orthology.
Class: Genetic Information Processing > Folding, sorting and degradation

[Genes]
  ABLAC_04490: preprotein translocase subunit SecY [K03076]
  ABLAC_35060: preprotein translocase subunit SecE [K03073]
  ABLAC_34560: preprotein translocase subunit SecG [K03075]
  ABLAC_05700: preprotein translocase subunit SecD [K03072]
  ABLAC_05690: protein-export membrane protein SecF [K03074]
  ABLAC_05710: SecYEG protein translocase auxillary subunit (YajC) [K03210]
  ABLAC_37850: inner membrane protein translocase component YidC [K03217]
  ABLAC_06210: preprotein translocase, SecA subunit [K03070; EC 7.4.2.8]
  ABLAC_32750: preprotein translocase subunit SecB [K03071]
  ABLAC_30570: signal recognition particle protein Srp54 [K03106; EC 3.6.5.4]
  ABLAC_28040: Signal recognition particle GTPase [K03110]
  ABLAC_33200: Sec-independent protein translocase protein [K03116]
  ABLAC_33210: twin arginine-targeting protein translocase TatB [K03117]
  ABLAC_33220: Sec-independent protein translocase protein [K03118]
  ABLAC_09490: leader peptidase (signal peptidase I), serine protease [K03100; EC 3.4.21.89]
  ABLAC_37460: lipoprotein signal peptidase [K03101; EC 3.4.23.36]
